One subsystem of The Consensus Genome-Scale Metabolic Model of Yeast (hongzhonglu/digital_cell_course), a genome-scale metabolic model of Saccharomyces cerevisiae S288C: 4 reactions and 6 genes.

reaction | equation | compartment | EC | gene rule | PMID
chitin synthase | UDP-N-acetyl-alpha-D-glucosamine -> chitin + H+ + UDP | cytoplasm | 2.4.1.16 | CHS3 [YBR023C] or CHS2 [YBR038W] or CHS1 [YNL192W] | 16408321
glucosamine-6-phosphate deaminase | alpha-D-glucosamine 6-phosphate + H2O -> ammonium + D-fructose 6-phosphate | cytoplasm | - | - | 369615
NADH:ferricytochrome-b5 oxidoreductase | NADH + 2 Ferricytochrome b5 <-> H+ + NAD + 2 Ferrocytochrome b5 | endoplasmic reticulum membrane | 1.6.2.2 | CBR1 [YIL043C] or PGA3 [YML125C] | -
NADH-cytochrome b5 reductase 1 (EC 1.6.2.2) (Microsomal cytochrome b reductase) (P35) | NADH + 2 Ferricytochrome b5 <-> H+ + NAD + 2 Ferrocytochrome b5 | mitochondrion | 1.6.2.2 | CBR1 [YIL043C] or MCR1 [YKL150W] or PGA3 [YML125C] | -

Subsystem: Amino sugar and nucleotide sugar metabolism